# Propanoate metabolism - Ehrlichia chaffeensis Jax
KEGG pathway echj00640
Organism: Ehrlichia chaffeensis Jax (Prokaryotes > Bacteria > Alphaproteobacteria > Ehrlichia)
Genes are placed on KEGG's reference pathway by orthology. The organism may not use every step.
Only part of this genome's gene assignments is listed here.
Class: Metabolism > Carbohydrate metabolism

Reactions:
Propanoyl-CoA => (S)-Methylmalonyl-CoA. ATP + Propanoyl-CoA + HCO3- <=> ADP + Orthophosphate + (S)-Methylmalonyl-CoA (R01859, EC 6.4.1.3). Catalysed by propionyl-CoA carboxylase alpha subunit: pccA (ECHJAX_0634); propionyl-CoA carboxylase beta subunit: ECHJAX_0534.
(Z)-But-2-ene-1,2,3-tricarboxylate <=> (2S,3R)-3-Hydroxybutane-1,2,3-tricarboxylate. (2S,3R)-3-Hydroxybutane-1,2,3-tricarboxylate <=> (Z)-But-2-ene-1,2,3-tricarboxylate + H2O (R04425, EC 4.2.1.99). Catalysed by aconitate hydratase A / 2-methylisocitrate dehydratase: ECHJAX_0136.
Enzyme N6-(dihydrolipoyl)lysine => Enzyme N6-(lipoyl)lysine. Enzyme N6-(dihydrolipoyl)lysine + NAD+ <=> Enzyme N6-(lipoyl)lysine + NADH + H+ (R07618, EC 1.8.1.4). Catalysed by dihydrolipoyl dehydrogenase: ECHJAX_0169, ECHJAX_0613.
Succinate <=> Succinyl-CoA. ATP + Succinate + CoA <=> ADP + Orthophosphate + Succinyl-CoA (R00405, EC 6.2.1.5). Catalysed by succinyl-CoA synthetase alpha subunit: ECHJAX_0181; succinyl-CoA synthetase beta subunit: sucC (ECHJAX_0182).
